De Novo Triacylglycerol Biosynthesis TG(a-21:0/a-15:0/i-22:0) (SMP0110535, PW111578)

Organism: Bos taurus
Category: Metabolic
Propagated by homology from PW039201

Steps:
1. NADH + Dihydroxyacetone phosphate + Hydrogen Ion => NAD + Glycerol 3-phosphate; enzyme: Glycerol-3-phosphate dehydrogenase [NAD(+)], cytoplasmic (GPD1)
2. Anteisoheneicosanoyl-CoA + Glycerol 3-phosphate => Coenzyme A + LPA(a-21:0/0:0); enzyme: Dihydroxyacetone phosphate acyltransferase (GNPAT)
3. Transport: LPA(a-21:0/0:0) [Mitochondrial Outer Membrane] => LPA(a-21:0/0:0) [Endoplasmic Reticulum Membrane]
4. Anteisopentadecanoyl-CoA + LPA(a-21:0/0:0) => Coenzyme A + PA(a-21:0/a-15:0); enzyme: 1-acyl-sn-glycerol-3-phosphate acyltransferase alpha (AGPAT1)
5. Water + PA(a-21:0/a-15:0) => DG(a-21:0/a-15:0/0:0) + Phosphate; enzyme: Lipin 1 (LPIN1)
6. DG(a-21:0/a-15:0/0:0) + Isodocosanoyl-CoA => Coenzyme A + TG(a-21:0/a-15:0/i-22:0); enzyme: Diacylglycerol O-acyltransferase 1 (DGAT1)

Linked pathways:
Glycolysis via Dihydroxyacetone phosphate

Proteins:
Glycerol-3-phosphate dehydrogenase [NAD(+)], cytoplasmic (GPD1, Q5EA88); Dihydroxyacetone phosphate acyltransferase (GNPAT, A4IF87); Lipin 1 (LPIN1, E1BPE8); Diacylglycerol O-acyltransferase 1 (DGAT1, Q8MK44); 1-acyl-sn-glycerol-3-phosphate acyltransferase alpha (AGPAT1, Q95JH2)

Metabolites:
Anteisoheneicosanoyl-CoA; Anteisopentadecanoyl-CoA; Coenzyme A; DG(a-21:0/a-15:0/0:0); Dihydroxyacetone phosphate; Glycerol 3-phosphate; Hydrogen Ion; Isodocosanoyl-CoA; LPA(a-21:0/0:0); NAD; NADH; PA(a-21:0/a-15:0); Phosphate; TG(a-21:0/a-15:0/i-22:0); Water

Summary:
A triglyceride (TG, triacylglycerol, TAG, or triacylglyceride) is an ester derived from glycerol and three fatty acids. Triglycerides are the main constituents of body fat in humans and other animals, as well as vegetable fat. They are also present in the blood to enable the bidirectional transference of adipose fat and blood glucose from the liver, and are a major component of human skin oils (Wikipedia). De novo biosynthesis of triglycerides is also known as the phosphatidic acid pathway, and it is mainly associated with the liver and adipose tissue. All membrane-localized enzymes are coloured dark green in the image. First, dihydroxyacetone phosphate (or glycerone phosphate) from glycolysis is used by the cytosolic enzyme glycerol-3-phosphate dehydrogenase [NAD(+)] to synthesize sn-glycerol 3-phosphate. Second, the mitochondrial outer membrane enzyme glycerol-3-phosphate acyltransferase esterifies an acyl-group to the sn-1 position of sn-glycerol 3-phosphate to form 1-acyl-sn-glycerol 3-phosphate (lysophosphatidic acid or LPA). The next three steps are localized to the endoplasmic reticulum membrane. The enzyme 1-acyl-sn-glycerol-3-phosphate acyltransferase converts LPA into phosphatidic acid (1,2-diacyl-sn-glycerol 3-phosphate) by esterifying an acyl-group to the sn-2 position of the glycerol backbone. Next, magnesium-dependent phosphatidate phosphatase catalyzes the conversion of phosphatidic acid into diacylglycerol. Last, the enzyme diacylglycerol O-acyltransferase synthesizes triacylglycerol from diacylglycerol and a fatty acyl-CoA.

References:
PMID 8944226